Histidine metabolism in Edwardsiella tarda DT
Subsystem of AGORA2 Edwardsiella tarda DT, a genome-scale metabolic model of Edwardsiella tarda DT, version 2.01. It holds 15 reactions and 21 genes.

- ATP + 5-Phospho-alpha-D-ribose 1-diphosphate -> Diphosphate + 1-(5-Phosphoribosyl)-ATP in the cytosol. ATP phosphoribosyltransferase (EC 2.4.2.17), encoded by hisG [WP_005287875.1] or ETDT_RS02390.
- H2O + 1-(5-Phosphoribosyl)-ATP -> H+ + Diphosphate + 1-(5-Phosphoribosyl)-AMP in the cytosol. phosphoribosyl-ATP pyrophosphatase (EC 3.6.1.31), encoded by ETDT_RS02355 and ETDT_RS02355.
- H2O + 1-(5-Phosphoribosyl)-AMP -> 1-(5-Phosphoribosyl)-5-[(5-phosphoribosylamino)methylideneamino]imidazole-4-carboxamide in the cytosol. phosphoribosyl-AMP cyclohydrolase (EC 3.5.4.19), encoded by ETDT_RS02355 and ETDT_RS02355.
- 1-(5-Phosphoribosyl)-5-[(5-phosphoribosylamino)methylideneamino]imidazole-4-carboxamide <-> 5-[(5-phospho-1-deoxyribulos-1-ylamino)methylideneamino]-1-(5-phosphoribosyl)imidazole-4-carboxamide in the cytosol. 1-(5-phosphoribosyl)-5-[(5-phosphoribosylamino)methylideneamino)imidazole-4-carboxamide isomerase (EC 5.3.1.16), encoded by ETDT_RS02365 or WP_035602382.1.
- L-glutamine + 5-[(5-phospho-1-deoxyribulos-1-ylamino)methylideneamino]-1-(5-phosphoribosyl)imidazole-4-carboxamide -> 5-Amino-1-(5-Phospho-D-ribosyl)imidazole-4-carboxamide + D-erythro-1-(Imidazol-4-yl)glycerol 3-phosphate + L-glutamate + H+ in the cytosol. Imidazole-glycerol-3-phosphate synthase (EC 2.4.2.-), encoded by (WP_035602379.1 or ETDT_RS02360) and ETDT_RS02370.
- D-erythro-1-(Imidazol-4-yl)glycerol 3-phosphate -> H2O + 3-(Imidazol-4-yl)-2-oxopropyl phosphate in the cytosol. imidazoleglycerol-phosphate dehydratase (EC 4.2.1.19), encoded by ETDT_RS02375 or ETDT_RS12960.
- 2-Oxoglutarate + L-Histidinol phosphate <-> L-glutamate + 3-(Imidazol-4-yl)-2-oxopropyl phosphate in the cytosol. Histidinol-phosphate aminotransferase (EC 2.6.1.9), encoded by ETDT_RS02380 and unknown gene.
- N-Formimidoyl-L-glutamate + H2O + H+ -> Formamide + L-glutamate in the cytosol. formimidoylglutamase (EC 3.5.3.8), encoded by ETDT_RS09440.
- H2O + L-Histidinol phosphate -> L-Histidinol + phosphate in the cytosol. histidinol-phosphatase (EC 3.1.3.15), encoded by ETDT_RS02375.
- H2O + L-Histidinol + 2 NAD+ -> 3 H+ + L-histidine + 2 NADH in the cytosol. histidinol dehydrogenase (EC 1.1.1.23), encoded by WP_035602391.1 or ETDT_RS02385.
- H+ + L-histidine -> CO2 + Histamine in the cytosol. Histidine Decarboxylase (EC 4.1.1.22, 4.1.1.28), encoded by ETDT_RS04695 or WP_035603088.1.
- L-Histidinol + NAD+ <-> H+ + L-Histidinal + NADH in the cytosol. L-histidinol:NAD+ oxidoreductase, encoded by (ETDT_RS02385 or WP_035602391.1) or (WP_035602391.1 or ETDT_RS02385).
- H2O + L-Histidinal + NAD+ -> 2 H+ + L-histidine + NADH in the cytosol. L-histidinal:NAD+ oxidoreductase, encoded by (ETDT_RS02385 or WP_035602391.1) or (WP_035602391.1 or ETDT_RS02385).
- H2O + imidazole-4-acetaldehyde + NAD+ -> 2 H+ + imidazol-4-ylacetate + NADH in the cytosol. Imidazole Acetaldeyde Dehydrogenase (EC 1.2.1.3), encoded by gapA [WP_005285091.1] or WP_035603173.1 or WP_035605876.1 or ETDT_RS12240.
- H2O + N-Formyl-L-aspartate <-> L-aspartate + Formate in the cytosol. N-Formyl-L-aspartate amidohydrolase, encoded by ETDT_RS09780.